Cardiolipin Biosynthesis CL(16:1(9Z)/22:5(4Z,7Z,10Z,13Z,16Z)/20:4(5Z,8Z,11Z,14Z)/16:1(9Z)) (SMP0078022, PW079038)

Organism: Bos taurus
Category: Metabolite Pathway / Metabolic
Propagated by homology from SMP0027824

Description:
Cardiolipin (CL) is an important component of the inner mitochondrial membrane where it constitutes about 20% of the total lipid composition. It is essential for the optimal function of numerous enzymes that are involved in mitochondrial energy metabolism. (Wikipedia) Cardiolipin biosynthesis occurs mainly in the mitochondria, but there also exists an alternative synthesis route for CDP-diacylglycerol that takes place in the endoplasmic reticulum. This second route may supplement this pathway. All membrane-localized enzymes are coloured dark green in the image. First, dihydroxyacetone phosphate (or glycerone phosphate) from glycolysis is used by the cytosolic enzyme glycerol-3-phosphate dehydrogenase [NAD(+)] to synthesize sn-glycerol 3-phosphate. Second, the mitochondrial outer membrane enzyme glycerol-3-phosphate acyltransferase esterifies an acyl-group to the sn-1 position of sn-glycerol 3-phosphate to form 1-acyl-sn-glycerol 3-phosphate (lysophosphatidic acid or LPA). Third, the enzyme 1-acyl-sn-glycerol-3-phosphate acyltransferase converts LPA into phosphatidic acid (PA or 1,2-diacyl-sn-glycerol 3-phosphate) by esterifying an acyl-group to the sn-2 position of the glycerol backbone. PA is then transferred to the inner mitochondrial membrane to continue cardiolipin synthesis. Fourth, magnesium-dependent phosphatidate cytidylyltransferase catalyzes the conversion of PA into CDP-diacylglycerol. Fifth, CDP-diacylglycerol--glycerol-3-phosphate 3-phosphatidyltransferase synthesizes phosphatidylglycerophosphate (PGP). Sixth, phosphatidylglycerophosphatase and protein-tyrosine phosphatase dephosphorylates PGP to form phosphatidylglycerol (PG). Last, cardiolipin synthase catalyzes the synthesis of cardiolipin by transferring a phosphatidyl group from a second CDP-diacylglycerol to PG. It requires a divalent metal cation cofactor.

Proteins:
Glycerol-3-phosphate dehydrogenase [NAD(+)], cytoplasmic (GPD1, Q5EA88); Phosphatidate cytidylyltransferase 2 (CDS2, A0JNC1); Dihydroxyacetone phosphate acyltransferase (GNPAT, A4IF87); CDP-diacylglycerol--glycerol-3-phosphate 3-phosphatidyltransferase, mitochondrial (PGS1, Q2KJ28); CRLS1 protein (CRLS1, A5PJS7); Protein tyrosine phosphatase, mitochondrial 1 (PTPMT1, Q2NKZ7); 1-acyl-sn-glycerol-3-phosphate acyltransferase delta (AGPAT4, Q5E9R2)

Metabolites:
CDP-DG(16:1(9Z)/22:5(4Z,7Z,10Z,13Z,16Z)); CDP-DG(20:4(5Z,8Z,11Z,14Z)/16:1(9Z)); CL(16:1(9Z)/22:5(4Z,7Z,10Z,13Z,16Z)/20:4(5Z,8Z,11Z,14Z)/16:1(9Z)); Coenzyme A; Cytidine monophosphate; Cytidine triphosphate; Dihydroxyacetone phosphate; Glycerol 3-phosphate; Hydrogen Ion; LPA(16:1(9Z)/0:0); NAD; NADH; Osbondoyl-CoA; PA(16:1(9Z)/22:5(4Z,7Z,10Z,13Z,16Z)); PG(16:1(9Z)/22:5(4Z,7Z,10Z,13Z,16Z)); PGP(16:1(9Z)/22:5(4Z,7Z,10Z,13Z,16Z)); Palmitoleyl-CoA; Phosphate; Pyrophosphate; Water

Steps:
1. NADH + Dihydroxyacetone phosphate + Hydrogen Ion => NAD + Glycerol 3-phosphate; enzyme: Glycerol-3-phosphate dehydrogenase [NAD(+)], cytoplasmic (GPD1)
2. Palmitoleyl-CoA + Glycerol 3-phosphate => Coenzyme A + LPA(16:1(9Z)/0:0); enzyme: Dihydroxyacetone phosphate acyltransferase (GNPAT)
3. Osbondoyl-CoA + LPA(16:1(9Z)/0:0) => PA(16:1(9Z)/22:5(4Z,7Z,10Z,13Z,16Z)) + Coenzyme A; enzyme: 1-acyl-sn-glycerol-3-phosphate acyltransferase delta (AGPAT4)
4. Transport: PA(16:1(9Z)/22:5(4Z,7Z,10Z,13Z,16Z)) [Mitochondrial Outer Membrane] => PA(16:1(9Z)/22:5(4Z,7Z,10Z,13Z,16Z)) [Mitochondrial Inner Membrane]
5. PA(16:1(9Z)/22:5(4Z,7Z,10Z,13Z,16Z)) + Cytidine triphosphate => Pyrophosphate + CDP-DG(16:1(9Z)/22:5(4Z,7Z,10Z,13Z,16Z)); enzyme: Phosphatidate cytidylyltransferase 2 (CDS2); EC 2.7.7.41
6. Glycerol 3-phosphate + CDP-DG(16:1(9Z)/22:5(4Z,7Z,10Z,13Z,16Z)) => Cytidine monophosphate + PGP(16:1(9Z)/22:5(4Z,7Z,10Z,13Z,16Z)); enzyme: CDP-diacylglycerol--glycerol-3-phosphate 3-phosphatidyltransferase, mitochondrial (PGS1); EC 2.7.8.5
7. PGP(16:1(9Z)/22:5(4Z,7Z,10Z,13Z,16Z)) + Water => PG(16:1(9Z)/22:5(4Z,7Z,10Z,13Z,16Z)) + Phosphate; enzyme: Protein tyrosine phosphatase, mitochondrial 1 (PTPMT1)
8. PG(16:1(9Z)/22:5(4Z,7Z,10Z,13Z,16Z)) + CDP-DG(20:4(5Z,8Z,11Z,14Z)/16:1(9Z)) => Cytidine monophosphate + CL(16:1(9Z)/22:5(4Z,7Z,10Z,13Z,16Z)/20:4(5Z,8Z,11Z,14Z)/16:1(9Z)); enzyme: CRLS1 protein (CRLS1)

Linked pathways:
Glycolysis via Dihydroxyacetone phosphate

References:
PMID 22409430, PMID 16305752, PMID 19393038